# Biosynthesis of secondary metabolites - Paraburkholderia sp. 22B1P (part 1 of 3)
KEGG pathway pazz01110
Organism: Paraburkholderia sp. 22B1P (Prokaryotes > Bacteria > Betaproteobacteria > Paraburkholderia)
Projected from a reference pathway through KEGG orthologs, so not all of it need apply to this organism.
Only part of this genome's gene assignments is listed here.
Class: Pathway map

## Valine/isoleucine biosynthesis, pyruvate => valine / 2-oxobutanoate => isoleucine (module M00019, complete in this genome)
Step 1: Pyruvate <=> (S)-2-Acetolactate. (S)-2-Acetolactate + CO2 <=> 2 Pyruvate (R00226, EC 2.2.1.6). Catalysed by acetolactate synthase I/II/III large subunit: PBP221_13080, PBP221_13260, PBP221_22540, PBP221_23070, PBP221_32170, PBP221_34670, PBP221_61550, PBP221_61700, ilvB (PBP221_62440), PBP221_76930, PBP221_85060; acetolactate synthase I/III small subunit: ilvN (PBP221_22530).
Step 2: (S)-2-Acetolactate <=> 3-Hydroxy-3-methyl-2-oxobutanoic acid (R05071, EC 1.1.1.86). Catalysed by ketol-acid reductoisomerase: ilvC (PBP221_22520).
Step 3: 3-Hydroxy-3-methyl-2-oxobutanoic acid <=> (R)-2,3-Dihydroxy-3-methylbutanoate. (R)-2,3-Dihydroxy-3-methylbutanoate + NADP+ <=> 3-Hydroxy-3-methyl-2-oxobutanoic acid + NADPH + H+ (R04440, EC 1.1.1.86). Catalysed by ketol-acid reductoisomerase: ilvC.
  Alternative to steps 2-3: (S)-2-Acetolactate => (R)-2,3-Dihydroxy-3-methylbutanoate. (R)-2,3-Dihydroxy-3-methylbutanoate + NADP+ <=> (S)-2-Acetolactate + NADPH + H+ (R04439, EC 1.1.1.86). Catalysed by ketol-acid reductoisomerase: ilvC.
Step 4: (R)-2,3-Dihydroxy-3-methylbutanoate <=> 3-Methyl-2-oxobutanoic acid. (R)-2,3-Dihydroxy-3-methylbutanoate <=> 3-Methyl-2-oxobutanoic acid + H2O (R04441, EC 4.2.1.9). Catalysed by dihydroxy-acid dehydratase: ilvD (PBP221_24380), ilvD (PBP221_41440).
Step 5: 3-Methyl-2-oxobutanoic acid <=> L-Valine. L-Valine + 2-Oxoglutarate <=> 3-Methyl-2-oxobutanoic acid + L-Glutamate (R01214, EC 2.6.1.42). Catalysed by branched-chain amino acid aminotransferase: PBP221_04730, PBP221_82290.
Step 6: New starting compound: 2-Oxobutanoate <=> (S)-2-Aceto-2-hydroxybutanoate. Pyruvate + 2-Oxobutanoate <=> (S)-2-Aceto-2-hydroxybutanoate + CO2 (R08648, EC 2.2.1.6). Catalysed by acetolactate synthase I/II/III large subunit: PBP221_13080, PBP221_13260, PBP221_22540, PBP221_23070, PBP221_32170, PBP221_34670, PBP221_61550, PBP221_61700, ilvB, PBP221_76930, PBP221_85060; acetolactate synthase I/III small subunit: ilvN.
Step 7: (S)-2-Aceto-2-hydroxybutanoate <=> (R)-3-Hydroxy-3-methyl-2-oxopentanoate (R05069, EC 1.1.1.86). Catalysed by ketol-acid reductoisomerase: ilvC.
Step 8: (R)-3-Hydroxy-3-methyl-2-oxopentanoate <=> (R)-2,3-Dihydroxy-3-methylpentanoate. (R)-2,3-Dihydroxy-3-methylpentanoate + NADP+ <=> (R)-3-Hydroxy-3-methyl-2-oxopentanoate + NADPH + H+ (R05068, EC 1.1.1.86). Catalysed by ketol-acid reductoisomerase: ilvC.
Step 9: (R)-2,3-Dihydroxy-3-methylpentanoate <=> (S)-3-Methyl-2-oxopentanoic acid. (R)-2,3-Dihydroxy-3-methylpentanoate <=> (S)-3-Methyl-2-oxopentanoic acid + H2O (R05070, EC 4.2.1.9). Catalysed by dihydroxy-acid dehydratase: ilvD.
Step 10: (S)-3-Methyl-2-oxopentanoic acid <=> L-Isoleucine. L-Isoleucine + 2-Oxoglutarate <=> (S)-3-Methyl-2-oxopentanoic acid + L-Glutamate (R02199, EC 2.6.1.42). Catalysed by branched-chain amino acid aminotransferase: PBP221_04730, PBP221_82290.

## Histidine biosynthesis, PRPP => histidine (module M00026, complete in this genome)
Step 1: 5-Phospho-alpha-D-ribose 1-diphosphate <=> 1-(5-Phospho-D-ribosyl)-ATP. 1-(5-Phospho-D-ribosyl)-ATP + Diphosphate <=> ATP + 5-Phospho-alpha-D-ribose 1-diphosphate (R01071, EC 2.4.2.17). Catalysed by ATP phosphoribosyltransferase: hisG (PBP221_29470).
Step 2: 1-(5-Phospho-D-ribosyl)-ATP <=> Phosphoribosyl-AMP. 1-(5-Phospho-D-ribosyl)-ATP + H2O <=> Phosphoribosyl-AMP + Diphosphate (R04035, EC 3.6.1.31). Catalysed by phosphoribosyl-ATP pyrophosphohydrolase: PBP221_29380.
Step 3: Phosphoribosyl-AMP <=> 5-(5-Phospho-D-ribosylaminoformimino)-1-(5-phosphoribosyl)-imidazole-4-carboxamide. Phosphoribosyl-AMP + H2O <=> 5-(5-Phospho-D-ribosylaminoformimino)-1-(5-phosphoribosyl)-imidazole-4-carboxamide (R04037, EC 3.5.4.19). Catalysed by phosphoribosyl-AMP cyclohydrolase: hisI (PBP221_29390).
Step 4: 5-(5-Phospho-D-ribosylaminoformimino)-1-(5-phosphoribosyl)-imidazole-4-carboxamide <=> N-(5'-Phospho-D-1'-ribulosylformimino)-5-amino-1-(5''-phospho-D-ribosyl)-4-imidazolecarboxamide (R04640, EC 5.3.1.16). Catalysed by phosphoribosylformimino-5-aminoimidazole carboxamide ribotide isomerase: hisA (PBP221_29410), PBP221_72260.
Step 5: N-(5'-Phospho-D-1'-ribulosylformimino)-5-amino-1-(5''-phospho-D-ribosyl)-4-imidazolecarboxamide <=> D-erythro-1-(Imidazol-4-yl)glycerol 3-phosphate. N-(5'-Phospho-D-1'-ribulosylformimino)-5-amino-1-(5''-phospho-D-ribosyl)-4-imidazolecarboxamide + L-Glutamine <=> D-erythro-1-(Imidazol-4-yl)glycerol 3-phosphate + 1-(5'-Phosphoribosyl)-5-amino-4-imidazolecarboxamide + L-Glutamate (R04558, EC 4.3.2.10). Catalysed by imidazole glycerol-phosphate synthase subunit HisF: hisF (PBP221_29400); imidazole glycerol-phosphate synthase subunit HisH: hisH (PBP221_29420).
Step 6: D-erythro-1-(Imidazol-4-yl)glycerol 3-phosphate <=> 3-(Imidazol-4-yl)-2-oxopropyl phosphate. D-erythro-1-(Imidazol-4-yl)glycerol 3-phosphate <=> 3-(Imidazol-4-yl)-2-oxopropyl phosphate + H2O (R03457, EC 4.2.1.19). Catalysed by imidazoleglycerol-phosphate dehydratase: hisB (PBP221_29440).
Step 7: 3-(Imidazol-4-yl)-2-oxopropyl phosphate <=> L-Histidinol phosphate. L-Histidinol phosphate + 2-Oxoglutarate <=> 3-(Imidazol-4-yl)-2-oxopropyl phosphate + L-Glutamate (R03243, EC 2.6.1.9). Catalysed by histidinol-phosphate aminotransferase: hisC (PBP221_03260), hisC (PBP221_08010), hisC (PBP221_29450).
Step 8: L-Histidinol phosphate <=> L-Histidinol. L-Histidinol phosphate + H2O <=> L-Histidinol + Orthophosphate (R03013, EC 3.1.3.15). Catalysed by histidinol-phosphatase: PBP221_26670.
Step 9: L-Histidinol <=> L-Histidinal. L-Histidinol + NAD+ <=> L-Histidinal + NADH + H+ (R03012, EC 1.1.1.23). Catalysed by histidinol dehydrogenase: hisD (PBP221_29460).
Step 10: L-Histidinal <=> L-Histidine. L-Histidinal + H2O + NAD+ <=> L-Histidine + NADH + H+ (R01163, EC 1.1.1.23). Catalysed by histidinol dehydrogenase: hisD.

## Heme biosynthesis, plants and bacteria, glutamate => heme (module M00121, complete in this genome)
Step 1: L-Glutamate <=> L-Glutamyl-tRNA(Glu). tRNA(Glu) + L-Glutamate + ATP <=> L-Glutamyl-tRNA(Glu) + Diphosphate + AMP (R05578, EC 6.1.1.17). Catalysed by glutamyl-tRNA synthetase: gltX (PBP221_12270).
Step 2: L-Glutamyl-tRNA(Glu) <=> (S)-4-Amino-5-oxopentanoate. L-Glutamyl-tRNA(Glu) + NADPH + H+ <=> (S)-4-Amino-5-oxopentanoate + tRNA(Glu) + NADP+ (R04109, EC 1.2.1.70). Catalysed by glutamyl-tRNA reductase: hemA (PBP221_29050).
Step 3: (S)-4-Amino-5-oxopentanoate <=> 5-Aminolevulinate. 5-Aminolevulinate <=> (S)-4-Amino-5-oxopentanoate (R02272, EC 5.4.3.8). Catalysed by glutamate-1-semialdehyde 2,1-aminomutase: hemL (PBP221_06740), PBP221_47990.
Step 4: 5-Aminolevulinate <=> Porphobilinogen. 2 5-Aminolevulinate <=> Porphobilinogen + 2 H2O (R00036, EC 4.2.1.24). Catalysed by porphobilinogen synthase: hemB (PBP221_30000).
Step 5: Porphobilinogen <=> Hydroxymethylbilane. 4 Porphobilinogen + H2O <=> Hydroxymethylbilane + 4 Ammonia (R00084, EC 2.5.1.61). Catalysed by hydroxymethylbilane synthase: hemC (PBP221_23970).
Step 6: Hydroxymethylbilane <=> Uroporphyrinogen III. Hydroxymethylbilane <=> Uroporphyrinogen III + H2O (R03165, EC 4.2.1.75). Catalysed by uroporphyrinogen III methyltransferase / synthase: hemDX (PBP221_23960).
Step 7: Uroporphyrinogen III <=> Coproporphyrinogen III. Uroporphyrinogen III <=> Coproporphyrinogen III + 4 CO2 (R03197, EC 4.1.1.37). Catalysed by uroporphyrinogen decarboxylase: hemE (PBP221_32240).
Step 8: Coproporphyrinogen III <=> Protoporphyrinogen IX. Coproporphyrinogen III + Oxygen <=> Protoporphyrinogen IX + 2 CO2 + 2 H2O (R03220, EC 1.3.3.3). Catalysed by coproporphyrinogen III oxidase: hemF (PBP221_22890). Alternatively: Coproporphyrinogen III + 2 S-Adenosyl-L-methionine <=> Protoporphyrinogen IX + 2 CO2 + 2 L-Methionine + 2 5'-Deoxyadenosine (R06895, EC 1.3.98.3). Catalysed by oxygen-independent coproporphyrinogen III oxidase: hemN (PBP221_06530).
Step 9: Protoporphyrinogen IX => Protoporphyrin. Reaction R03222 or R09489 or R12605.
Step 10: Protoporphyrin <=> Heme. Protoporphyrin + Fe2+ <=> Heme + 2 H+ (R00310, EC 4.98.1.1). Catalysed by protoporphyrin/coproporphyrin ferrochelatase: hemH (PBP221_26810).

## Ubiquinone biosynthesis, prokaryotes, chorismate (+ polyprenyl-PP) => ubiquinol (module M00117, complete in this genome)
Step 1: Chorismate <=> 4-Hydroxybenzoate. 4-Hydroxybenzoate + Pyruvate <=> Chorismate (R01302, EC 4.1.3.40). Catalysed by chorismate lyase: PBP221_23340.
Step 2: 4-Hydroxybenzoate + all-trans-Polyprenyl diphosphate <=> 4-Hydroxy-3-polyprenylbenzoate. all-trans-Polyprenyl diphosphate + 4-Hydroxybenzoate <=> 4-Hydroxy-3-polyprenylbenzoate + Diphosphate (R05000, EC 2.5.1.39). Catalysed by 4-hydroxybenzoate polyprenyltransferase: ubiA (PBP221_26990).
Step 3: 4-Hydroxy-3-polyprenylbenzoate <=> 2-Polyprenylphenol. 2-Polyprenylphenol + CO2 <=> 4-Hydroxy-3-polyprenylbenzoate (R04985, EC 4.1.1.98). Catalysed by 4-hydroxy-3-polyprenylbenzoate decarboxylase: PBP221_06660; flavin prenyltransferase: PBP221_29090, PBP221_64030.
Step 4: 2-Polyprenylphenol <=> 2-Polyprenyl-6-hydroxyphenol. 2-Polyprenylphenol + NADPH + H+ + Oxygen <=> 2-Polyprenyl-6-hydroxyphenol + NADP+ + H2O (R08768, EC 1.14.13.240). Catalysed by 2-polyprenylphenol 6-hydroxylase: PBP221_28910.
Step 5: 2-Polyprenyl-6-hydroxyphenol <=> 2-Polyprenyl-6-methoxyphenol. 2-Polyprenyl-6-hydroxyphenol + S-Adenosyl-L-methionine <=> 2-Polyprenyl-6-methoxyphenol + S-Adenosyl-L-homocysteine (R08769, EC 2.1.1.222). Catalysed by 2-polyprenyl-6-hydroxyphenyl methylase / 3-demethylubiquinone-9 3-methyltransferase: ubiG (PBP221_07950).
Step 6: 2-Polyprenyl-6-methoxyphenol <=> 2-Methoxy-6-all-trans-polyprenyl-1,4-benzoquinol. Reaction R12658.
Step 7: 2-Methoxy-6-all-trans-polyprenyl-1,4-benzoquinol <=> 5-Methoxy-2-methyl-3-(all-trans-polyprenyl)benzene-1,4-diol. S-Adenosyl-L-methionine + 2-Methoxy-6-all-trans-polyprenyl-1,4-benzoquinol <=> S-Adenosyl-L-homocysteine + 5-Methoxy-2-methyl-3-(all-trans-polyprenyl)benzene-1,4-diol (R09737, EC 2.1.1.201). Catalysed by demethylmenaquinone methyltransferase / 2-methoxy-6-polyprenyl-1,4-benzoquinol methylase: ubiE (PBP221_03900).
Step 8: 5-Methoxy-2-methyl-3-(all-trans-polyprenyl)benzene-1,4-diol <=> 3-Demethylubiquinol. 5-Methoxy-2-methyl-3-(all-trans-polyprenyl)benzene-1,4-diol + Reduced acceptor + Oxygen <=> 3-Demethylubiquinol + Acceptor + H2O (R12067, EC 1.14.99.60). Catalysed by 3-demethoxyubiquinol 3-hydroxylase: coq7 (PBP221_28650).
Step 9: 3-Demethylubiquinol <=> Ubiquinol. S-Adenosyl-L-methionine + 3-Demethylubiquinol <=> S-Adenosyl-L-homocysteine + Ubiquinol (R12657, EC 2.1.1.64). Catalysed by 2-polyprenyl-6-hydroxyphenyl methylase / 3-demethylubiquinone-9 3-methyltransferase: ubiG.

## Shikimate pathway, phosphoenolpyruvate + erythrose-4P => chorismate (module M00022, complete in this genome)
Step 1: Phosphoenolpyruvate + D-Erythrose 4-phosphate <=> 2-Dehydro-3-deoxy-D-arabino-heptonate 7-phosphate. Phosphoenolpyruvate + D-Erythrose 4-phosphate + H2O <=> 2-Dehydro-3-deoxy-D-arabino-heptonate 7-phosphate + Orthophosphate (R01826, EC 2.5.1.54). Catalysed by 3-deoxy-7-phosphoheptulonate synthase: aroG (PBP221_26890), PBP221_33500.
Step 2: 2-Dehydro-3-deoxy-D-arabino-heptonate 7-phosphate <=> 3-Dehydroquinate. 2-Dehydro-3-deoxy-D-arabino-heptonate 7-phosphate <=> 3-Dehydroquinate + Orthophosphate (R03083, EC 4.2.3.4). Catalysed by 3-dehydroquinate synthase: aroB (PBP221_29840).
Step 3: 3-Dehydroquinate <=> 3-Dehydroshikimate. 3-Dehydroquinate <=> 3-Dehydroshikimate + H2O (R03084, EC 4.2.1.10). Catalysed by 3-dehydroquinate dehydratase II: aroQ (PBP221_28090), aroQ (PBP221_68420), PBP221_79690, PBP221_82990.
Step 4: 3-Dehydroshikimate <=> Shikimate. Shikimate + NADP+ <=> 3-Dehydroshikimate + NADPH + H+ (R02413, EC 1.1.1.25). Catalysed by shikimate dehydrogenase: aroE (PBP221_28030), aroE (PBP221_83010).
Step 5: Shikimate <=> Shikimate 3-phosphate. ATP + Shikimate <=> ADP + Shikimate 3-phosphate (R02412, EC 2.7.1.71). Catalysed by shikimate kinase: PBP221_29850.
Step 6: Shikimate 3-phosphate <=> 5-O-(1-Carboxyvinyl)-3-phosphoshikimate. Phosphoenolpyruvate + Shikimate 3-phosphate <=> Orthophosphate + 5-O-(1-Carboxyvinyl)-3-phosphoshikimate (R03460, EC 2.5.1.19). Catalysed by 3-phosphoshikimate 1-carboxyvinyltransferase: aroA (PBP221_08030).
Step 7: 5-O-(1-Carboxyvinyl)-3-phosphoshikimate <=> Chorismate. 5-O-(1-Carboxyvinyl)-3-phosphoshikimate <=> Chorismate + Orthophosphate (R01714, EC 4.2.3.5). Catalysed by chorismate synthase: aroC (PBP221_10300).

## Tryptophan biosynthesis, chorismate => tryptophan (module M00023, complete in this genome)
Step 1: Chorismate <=> Anthranilate. Chorismate + Ammonia <=> Anthranilate + Pyruvate + H2O (R00985, EC 4.1.3.27). Catalysed by anthranilate synthase component I: trpE (PBP221_28820); anthranilate synthase component II: PBP221_28830. Alternatively: Chorismate + L-Glutamine <=> Anthranilate + Pyruvate + L-Glutamate (R00986, EC 4.1.3.27). Catalysed by anthranilate synthase component I: trpE; anthranilate synthase component II: PBP221_28830.
Step 2: Anthranilate <=> N-(5-Phospho-D-ribosyl)anthranilate. N-(5-Phospho-D-ribosyl)anthranilate + Diphosphate <=> Anthranilate + 5-Phospho-alpha-D-ribose 1-diphosphate (R01073, EC 2.4.2.18). Catalysed by anthranilate phosphoribosyltransferase: trpD (PBP221_28840).
Step 3: N-(5-Phospho-D-ribosyl)anthranilate <=> 1-(2-Carboxyphenylamino)-1-deoxy-D-ribulose 5-phosphate (R03509, EC 5.3.1.24). Catalysed by phosphoribosylanthranilate isomerase: PBP221_35920.
Step 4: 1-(2-Carboxyphenylamino)-1-deoxy-D-ribulose 5-phosphate <=> Indoleglycerol phosphate. 1-(2-Carboxyphenylamino)-1-deoxy-D-ribulose 5-phosphate <=> Indoleglycerol phosphate + CO2 + H2O (R03508, EC 4.1.1.48). Catalysed by indole-3-glycerol phosphate synthase: trpC (PBP221_28850).
Step 5: Indoleglycerol phosphate <=> L-Tryptophan. L-Serine + Indoleglycerol phosphate <=> L-Tryptophan + D-Glyceraldehyde 3-phosphate + H2O (R02722, EC 4.2.1.20). Catalysed by tryptophan synthase alpha chain: trpA (PBP221_35950); tryptophan synthase beta chain: trpB (PBP221_35930).

## Glyoxylate cycle (module M00012, complete in this genome)
Step 1: Acetyl-CoA + Oxaloacetate <=> Citrate. Citrate + CoA <=> Acetyl-CoA + H2O + Oxaloacetate (R00351, EC 2.3.3.1, 2.3.3.5). Catalysed by citrate synthase: PBP221_05950, gltA (PBP221_35840), gltA (PBP221_49610), PBP221_69770, PBP221_78930, PBP221_79210, PBP221_80340; 2-methylcitrate synthase: prpC (PBP221_35740), prpC (PBP221_77870).
Step 2: Citrate <=> cis-Aconitate. Citrate <=> cis-Aconitate + H2O (R01325, EC 4.2.1.3). Catalysed by aconitate hydratase 2 / 2-methylisocitrate dehydratase: acnB (PBP221_48530); aconitate hydratase A / 2-methylisocitrate dehydratase: acnA (PBP221_35710).
Step 3: cis-Aconitate <=> Isocitrate. Isocitrate <=> cis-Aconitate + H2O (R01900, EC 4.2.1.3). Catalysed by aconitate hydratase 2 / 2-methylisocitrate dehydratase: acnB; aconitate hydratase A / 2-methylisocitrate dehydratase: acnA.
Step 4: Isocitrate <=> Glyoxylate. Isocitrate <=> Succinate + Glyoxylate (R00479, EC 4.1.3.1). Catalysed by isocitrate/methylisocitrate lyase: aceA (PBP221_12360), PBP221_74370.
Step 5: Acetyl-CoA + Glyoxylate <=> (S)-Malate. (S)-Malate + CoA <=> Acetyl-CoA + H2O + Glyoxylate (R00472, EC 2.3.3.9). Catalysed by malate synthase: aceB (PBP221_12320), PBP221_75270.
Step 6: (S)-Malate <=> Oxaloacetate. (S)-Malate + NAD+ <=> Oxaloacetate + NADH + H+ (R00342, EC 1.1.1.37). Catalysed by malate dehydrogenase: PBP221_35770.

## Threonine biosynthesis, aspartate => homoserine => threonine (module M00018, complete in this genome)
Step 1: L-Aspartate <=> 4-Phospho-L-aspartate. ATP + L-Aspartate <=> ADP + 4-Phospho-L-aspartate (R00480, EC 2.7.2.4). Catalysed by aspartate kinase: PBP221_12180.
Step 2: 4-Phospho-L-aspartate <=> L-Aspartate 4-semialdehyde. L-Aspartate 4-semialdehyde + Orthophosphate + NADP+ <=> 4-Phospho-L-aspartate + NADPH + H+ (R02291, EC 1.2.1.11). Catalysed by aspartate-semialdehyde dehydrogenase: asd (PBP221_35890).
Step 3: L-Aspartate 4-semialdehyde <=> L-Homoserine. L-Homoserine + NAD+ <=> L-Aspartate 4-semialdehyde + NADH + H+ (R01773, EC 1.1.1.3). Catalysed by homoserine dehydrogenase: PBP221_18330. Alternatively: L-Homoserine + NADP+ <=> L-Aspartate 4-semialdehyde + NADPH + H+ (R01775, EC 1.1.1.3). Catalysed by homoserine dehydrogenase: PBP221_18330.
Step 4: L-Homoserine <=> O-Phospho-L-homoserine. ATP + L-Homoserine <=> ADP + O-Phospho-L-homoserine (R01771, EC 2.7.1.39). Catalysed by homoserine kinase type II: PBP221_36340.
Step 5: O-Phospho-L-homoserine <=> L-Threonine. O-Phospho-L-homoserine + H2O <=> L-Threonine + Orthophosphate (R01466, EC 4.2.3.1). Catalysed by threonine synthase: thrC (PBP221_18320).

## Trehalose biosynthesis, D-glucose-1P => trehalose (module M00565, complete in this genome)
Step 1: D-Glucose 1-phosphate <=> ADP-glucose. ATP + D-Glucose 1-phosphate <=> Diphosphate + ADP-glucose (R00948, EC 2.7.7.27). Catalysed by glucose-1-phosphate adenylyltransferase: glgC (PBP221_20870).
Step 2: ADP-glucose <=> Amylose. ADP-glucose + Amylose <=> ADP + Amylose (R02421, EC 2.4.1.21). Catalysed by starch synthase: glgA (PBP221_20880), glgA (PBP221_46850).
Step 3: Amylose <=> Starch (R02110, EC 2.4.1.18). Catalysed by 1,4-alpha-glucan branching enzyme: glgB (PBP221_36100).
Step 4: Starch <=> Maltodextrin. Starch + n H2O <=> (n+1) Maltodextrin (R11261, EC 3.2.1.68). Catalysed by isoamylase: glgX (PBP221_36090), glgX (PBP221_46860).
Step 5: Maltodextrin <=> 1-alpha-D-[(1->4)-alpha-D-Glucosyl](n-1)-alpha-D-glucopyranoside (R01824, EC 5.4.99.15). Catalysed by (1->4)-alpha-D-glucan 1-alpha-D-glucosylmutase: treY (PBP221_36060).
Step 6: 1-alpha-D-[(1->4)-alpha-D-Glucosyl](n-1)-alpha-D-glucopyranoside <=> alpha,alpha-Trehalose. 1-alpha-D-[(1->4)-alpha-D-Glucosyl](n-1)-alpha-D-glucopyranoside + H2O <=> alpha,alpha-Trehalose + Maltodextrin (R11256, EC 3.2.1.141). Catalysed by maltooligosyltrehalose trehalohydrolase: treZ (PBP221_36080).

## Pantothenate biosynthesis, valine/L-aspartate => pantothenate (module M00119, complete in this genome)
Step 1: L-Valine <=> 3-Methyl-2-oxobutanoic acid. Reaction R01214 (PBP221_04730, PBP221_82290), as in step 5 of module M00019.
Step 2: 3-Methyl-2-oxobutanoic acid <=> 2-Dehydropantoate. 5,10-Methylenetetrahydrofolate + 3-Methyl-2-oxobutanoic acid + H2O <=> Tetrahydrofolate + 2-Dehydropantoate (R01226, EC 2.1.2.11). Catalysed by 3-methyl-2-oxobutanoate hydroxymethyltransferase: panB (PBP221_26710).
Step 3: 2-Dehydropantoate <=> (R)-Pantoate. (R)-Pantoate + NADP+ <=> 2-Dehydropantoate + NADPH + H+ (R02472, EC 1.1.1.169). Catalysed by 2-dehydropantoate 2-reductase: PBP221_39550, PBP221_45560, PBP221_53830, panE (PBP221_54110), PBP221_66460, PBP221_71120, PBP221_83050.
Step 4: New starting compound: L-Aspartate <=> beta-Alanine. L-Aspartate <=> beta-Alanine + CO2 (R00489, EC 4.1.1.11). Catalysed by aspartate 1-decarboxylase: PBP221_24170.
Step 5: (R)-Pantoate + beta-Alanine <=> Pantothenate. ATP + (R)-Pantoate + beta-Alanine <=> AMP + Diphosphate + Pantothenate (R02473, EC 6.3.2.1). Catalysed by pantoate--beta-alanine ligase: panC (PBP221_24160).

## Leucine biosynthesis, 2-oxoisovalerate => 2-oxoisocaproate (module M00432, complete in this genome)
Step 1: 3-Methyl-2-oxobutanoic acid + Acetyl-CoA <=> alpha-Isopropylmalate. alpha-Isopropylmalate + CoA <=> Acetyl-CoA + 3-Methyl-2-oxobutanoic acid + H2O (R01213, EC 2.3.3.13). Catalysed by 2-isopropylmalate synthase: leuA (PBP221_03180), PBP221_22470.
Step 2: alpha-Isopropylmalate <=> (2R,3S)-3-Isopropylmalate. alpha-Isopropylmalate <=> 2-Isopropylmaleate + H2O (R03968, EC 4.2.1.33). Catalysed by 3-isopropylmalate/(R)-2-methylmalate dehydratase large subunit: leuC (PBP221_35850), leuC (PBP221_66570), leuC (PBP221_68260), PBP221_70480, PBP221_80620, leuC (PBP221_85750), PBP221_86160; 3-isopropylmalate/(R)-2-methylmalate dehydratase small subunit: leuD (PBP221_35870), leuD (PBP221_66580), leuD (PBP221_68250), PBP221_70490, leuD (PBP221_85760), PBP221_86320. Then: (2R,3S)-3-Isopropylmalate <=> 2-Isopropylmaleate + H2O (R04001, EC 4.2.1.33). Catalysed by 3-isopropylmalate/(R)-2-methylmalate dehydratase large subunit: leuC, PBP221_70480, PBP221_80620, PBP221_86160; 3-isopropylmalate/(R)-2-methylmalate dehydratase small subunit: leuD, PBP221_70490, PBP221_86320.
Step 3: (2R,3S)-3-Isopropylmalate => 4-Methyl-2-oxopentanoate. (2R,3S)-3-Isopropylmalate + NAD+ <=> (2S)-2-Isopropyl-3-oxosuccinate + NADH + H+ (R04426, EC 1.1.1.85). Catalysed by 3-isopropylmalate dehydrogenase: leuB (PBP221_35880), leuB (PBP221_66590). Then: 4-Methyl-2-oxopentanoate + CO2 <=> (2S)-2-Isopropyl-3-oxosuccinate (R01652). Non-enzymatic.

## dTDP-L-Rha biosynthesis, Glc-1P => dTDP-L-Rha (module M00793, complete in this genome)
Step 1: D-Glucose 1-phosphate <=> dTDP-glucose. dTTP + D-Glucose 1-phosphate <=> Diphosphate + dTDP-glucose (R02328, EC 2.7.7.24). Catalysed by glucose-1-phosphate thymidylyltransferase: rfbA (PBP221_25260), rfbA (PBP221_61980), rfbA (PBP221_84780).
Step 2: dTDP-glucose <=> dTDP-4-oxo-6-deoxy-D-glucose. dTDP-glucose <=> dTDP-4-oxo-6-deoxy-D-glucose + H2O (R06513, EC 4.2.1.46). Catalysed by dTDP-glucose 4,6-dehydratase: rfbB (PBP221_25270), rfbB (PBP221_61990), rfbB (PBP221_84810).
Step 3: dTDP-4-oxo-6-deoxy-D-glucose <=> dTDP-4-dehydro-beta-L-rhamnose (R06514, EC 5.1.3.13). Catalysed by dTDP-4-dehydrorhamnose 3,5-epimerase: PBP221_25120, rfbC (PBP221_25250), rfbC (PBP221_84790).
Step 4: dTDP-4-dehydro-beta-L-rhamnose <=> dTDP-L-rhamnose. dTDP-L-rhamnose + NADP+ <=> dTDP-4-dehydro-beta-L-rhamnose + NADPH + H+ (R02777, EC 1.1.1.133). Catalysed by dTDP-4-dehydrorhamnose reductase: PBP221_21990, rfbD (PBP221_25240), rfbD (PBP221_84800).

## Phenylalanine biosynthesis, chorismate => phenylpyruvate => phenylalanine (module M00024, complete in this genome)
Step 1: Chorismate <=> Prephenate (R01715, EC 5.4.99.5). Catalysed by chorismate mutase: PBP221_07290; chorismate mutase / prephenate dehydratase: pheA (PBP221_08000).
Step 2: Prephenate <=> Phenylpyruvate. Prephenate <=> Phenylpyruvate + H2O + CO2 (R01373, EC 4.2.1.51, 4.2.1.91). Catalysed by cyclohexadienyl dehydratase: PBP221_32250; chorismate mutase / prephenate dehydratase: pheA.
Step 3: Phenylpyruvate <=> L-Phenylalanine. L-Phenylalanine + 2-Oxoglutarate <=> Phenylpyruvate + L-Glutamate (R00694, EC 2.6.1.57, 2.6.1.9). Catalysed by histidinol-phosphate aminotransferase: hisC; aromatic-amino-acid transaminase: PBP221_13010, PBP221_21890, PBP221_45580.

## Cysteine biosynthesis, serine => cysteine (module M00021, complete in this genome)
Step 1: L-Serine <=> O-Acetyl-L-serine. L-Serine + Acetyl-CoA <=> O-Acetyl-L-serine + CoA (R00586, EC 2.3.1.30). Catalysed by serine O-acetyltransferase: cysE (PBP221_12090), PBP221_54620.
Step 2: O-Acetyl-L-serine + Hydrogen sulfide <=> L-Cysteine. O-Acetyl-L-serine + Hydrogen sulfide <=> L-Cysteine + Acetate (R00897, EC 2.5.1.47). Catalysed by cysteine synthase: PBP221_69840.

## Photorespiration (module M00532, partly present)
Step 1: D-Ribulose 1,5-bisphosphate <=> 2-Phosphoglycolate + 3-Phospho-D-glycerate. D-Ribulose 1,5-bisphosphate + Oxygen <=> 3-Phospho-D-glycerate + 2-Phosphoglycolate (R03140, EC 4.1.1.39). Catalysed by ribulose-bisphosphate carboxylase large chain: PBP221_72200; ribulose-bisphosphate carboxylase small chain: PBP221_72190.
Step 2: 2-Phosphoglycolate <=> Glycolate. 2-Phosphoglycolate + H2O <=> Glycolate + Orthophosphate (R01334, EC 3.1.3.18). Catalysed by phosphoglycolate phosphatase: PBP221_08860, PBP221_28810.
Step 3: Glycolate + Oxygen <=> Glyoxylate + Hydrogen peroxide (R00475, EC 1.1.3.15). Catalysed by glycolate dehydrogenase FAD-linked subunit: PBP221_26940, glcD (PBP221_66730); glycolate dehydrogenase FAD-binding subunit: glcE (PBP221_26950), glcE (PBP221_66720); glycolate dehydrogenase iron-sulfur subunit: glcF (PBP221_26960), glcF (PBP221_66710).
Step 4: Hydrogen peroxide <=> Oxygen. 2 Hydrogen peroxide <=> Oxygen + 2 H2O (R00009, EC 1.11.1.6). Catalysed by catalase: PBP221_15400, PBP221_27020, PBP221_37100, katE (PBP221_39800), PBP221_44960, PBP221_55660, PBP221_69670.
Step 5: From the product of step 3: Glyoxylate + L-Glutamate <=> 2-Oxoglutarate + Glycine. Glycine + 2-Oxoglutarate <=> Glyoxylate + L-Glutamate (R00372, EC 2.6.1.44). Catalysed by alanine-glyoxylate transaminase / serine-glyoxylate transaminase / serine-pyruvate transaminase: PBP221_34800.
  Alternative to step 5: Glyoxylate => Glycine. L-Alanine + Glyoxylate <=> Pyruvate + Glycine (R00369, EC 2.6.1.44). Catalysed by alanine-glyoxylate transaminase / serine-glyoxylate transaminase / serine-pyruvate transaminase: PBP221_34800.
Step 6: Glycine <=> L-Serine. 5,10-Methylenetetrahydrofolate + Glycine + H2O <=> Tetrahydrofolate + L-Serine (R00945, EC 2.1.2.1). Catalysed by glycine hydroxymethyltransferase: glyA (PBP221_26210), glyA (PBP221_41020), PBP221_43110, glyA (PBP221_64330).
Step 7: L-Serine + Glyoxylate <=> Hydroxypyruvate + Glycine (R00588, EC 2.6.1.45). Catalysed by alanine-glyoxylate transaminase / serine-glyoxylate transaminase / serine-pyruvate transaminase: PBP221_34800.
Step 8: Hydroxypyruvate <=> D-Glycerate. D-Glycerate + NAD+ <=> Hydroxypyruvate + NADH + H+ (R01388, EC 1.1.1.29, 1.1.1.81). Catalysed by glycerate dehydrogenase: PBP221_72840; glyoxylate/hydroxypyruvate/2-ketogluconate reductase: PBP221_08770, PBP221_14730; glyoxylate/hydroxypyruvate reductase: PBP221_02000, PBP221_74680. Alternatively: D-Glycerate + NADP+ <=> Hydroxypyruvate + NADPH + H+ (R01392, EC 1.1.1.79, 1.1.1.81). Catalysed by glyoxylate/hydroxypyruvate/2-ketogluconate reductase: PBP221_08770, PBP221_14730; glyoxylate/hydroxypyruvate reductase: PBP221_02000, PBP221_74680.
Step 9: D-Glycerate <=> 3-Phospho-D-glycerate. Reaction R01514.
Step 10: From the product of step 7: Glycine <=> Ammonia. Glycine + Tetrahydrofolate + NAD+ <=> 5,10-Methylenetetrahydrofolate + Ammonia + CO2 + NADH + H+ (R01221, EC 1.4.1.27). Catalysed by glycine cleavage system P protein (glycine dehydrogenase): gcvP (PBP221_32140); dihydrolipoyl dehydrogenase: lpdA (PBP221_11340), lpdA (PBP221_20020), PBP221_46650; glycine cleavage system T protein (aminomethyltransferase): gcvT (PBP221_32120); glycine cleavage system H protein: gcvH (PBP221_32130).

## Riboflavin biosynthesis, plants and bacteria, GTP => riboflavin/FMN/FAD (module M00125, partly present)
Step 1: GTP <=> 2,5-Diamino-6-(5-phospho-D-ribosylamino)pyrimidin-4(3H)-one. GTP + 4 H2O <=> Formate + 2,5-Diamino-6-(5-phospho-D-ribosylamino)pyrimidin-4(3H)-one + 2 Orthophosphate (R00425, EC 3.5.4.25). Catalysed by GTP cyclohydrolase II: ribA (PBP221_43730); 3,4-dihydroxy 2-butanone 4-phosphate synthase / GTP cyclohydrolase II: ribBA (PBP221_06710).
Step 2: 2,5-Diamino-6-(5-phospho-D-ribosylamino)pyrimidin-4(3H)-one <=> 5-Amino-6-(5'-phosphoribosylamino)uracil. 2,5-Diamino-6-(5-phospho-D-ribosylamino)pyrimidin-4(3H)-one + H2O <=> 5-Amino-6-(5'-phosphoribosylamino)uracil + Ammonia (R03459, EC 3.5.4.26). Catalysed by diaminohydroxyphosphoribosylaminopyrimidine deaminase / 5-amino-6-(5-phosphoribosylamino)uracil reductase: ribD (PBP221_06730).
Step 3: 5-Amino-6-(5'-phosphoribosylamino)uracil <=> 5-Amino-6-(5'-phospho-D-ribitylamino)uracil. 5-Amino-6-(5'-phospho-D-ribitylamino)uracil + NADP+ <=> 5-Amino-6-(5'-phosphoribosylamino)uracil + NADPH + H+ (R03458, EC 1.1.1.193). Catalysed by diaminohydroxyphosphoribosylaminopyrimidine deaminase / 5-amino-6-(5-phosphoribosylamino)uracil reductase: ribD.
Step 4: 5-Amino-6-(5'-phospho-D-ribitylamino)uracil <=> 5-Amino-6-(1-D-ribitylamino)uracil. Reaction R07280.
Step 5: New starting compound: D-Ribulose 5-phosphate <=> L-3,4-Dihydroxybutan-2-one 4-phosphate. D-Ribulose 5-phosphate <=> L-3,4-Dihydroxybutan-2-one 4-phosphate + Formate (R07281, EC 4.1.99.12). Catalysed by 3,4-dihydroxy 2-butanone 4-phosphate synthase: ribB (PBP221_04350); 3,4-dihydroxy 2-butanone 4-phosphate synthase / GTP cyclohydrolase II: ribBA.
Step 6: 5-Amino-6-(1-D-ribitylamino)uracil + L-3,4-Dihydroxybutan-2-one 4-phosphate <=> 6,7-Dimethyl-8-(D-ribityl)lumazine. 5-Amino-6-(1-D-ribitylamino)uracil + L-3,4-Dihydroxybutan-2-one 4-phosphate <=> 6,7-Dimethyl-8-(D-ribityl)lumazine + 2 H2O + Orthophosphate (R04457, EC 2.5.1.78). Catalysed by 6,7-dimethyl-8-ribityllumazine synthase: ribH (PBP221_06700).
Step 7: 6,7-Dimethyl-8-(D-ribityl)lumazine <=> Riboflavin. 2 6,7-Dimethyl-8-(D-ribityl)lumazine <=> Riboflavin + 5-Amino-6-(1-D-ribitylamino)uracil (R00066, EC 2.5.1.9). Catalysed by riboflavin synthase: PBP221_06720.
Step 8: Riboflavin <=> FMN. ATP + Riboflavin <=> ADP + FMN (R00549, EC 2.7.1.26). Catalysed by riboflavin kinase / FMN adenylyltransferase: PBP221_06210.
Step 9: FMN <=> FAD. ATP + FMN <=> Diphosphate + FAD (R00161, EC 2.7.7.2). Catalysed by riboflavin kinase / FMN adenylyltransferase: PBP221_06210.

## C5 isoprenoid biosynthesis, non-mevalonate pathway (module M00096, partly present)
Step 1: D-Glyceraldehyde 3-phosphate + Pyruvate <=> 1-Deoxy-D-xylulose 5-phosphate. Pyruvate + D-Glyceraldehyde 3-phosphate <=> 1-Deoxy-D-xylulose 5-phosphate + CO2 (R05636, EC 2.2.1.7). Catalysed by 1-deoxy-D-xylulose-5-phosphate synthase: dxs (PBP221_36480), PBP221_62460.
